modelSCE_Amylase (edkerk/pcSecYeastSpecies): Reactions with no subsystem (part 129 of 132)
Organism: Saccharomyces cerevisiae S288C
21266 reactions and 874 genes.

21105. r_YKL156W_peptide_translation
   334 H2O + 167 ATP + 167 GTP + 6 Ala-tRNA(Ala) + 4 Arg-tRNA(Arg) + Asn-tRNA(Asn) + 2 Asp-tRNA(Asp) + 5 Cys-tRNA(Cys) + 3 Gln-tRNA(Gln) + 3 Glu-tRNA(Glu) + 5 Gly-tRNA(Gly) + 3 His-tRNA(His) + 2 Ile-tRNA(Ile) + 9 Leu-tRNA(Leu) + 7 Lys-tRNA(Lys) + 2 Met-tRNA(Met) + 3 Phe-tRNA(Phe) + 4 Pro-tRNA(Pro) + 7 Ser-tRNA(Ser) + 10 Thr-tRNA(Thr) + Tyr-tRNA(Tyr) + 6 Val-tRNA(Val) -> 334 H+ + 334 phosphate + 167 ADP + 167 GDP + 6 tRNA(Ala) + 4 tRNA(Arg) + tRNA(Asn) + 2 tRNA(Asp) + 5 tRNA(Cys) + 3 tRNA(Gln) + 3 tRNA(Glu) + 5 tRNA(Gly) + 3 tRNA(His) + 2 tRNA(Ile) + 9 tRNA(Leu) + 7 tRNA(Lys) + 2 tRNA(Met) + 3 tRNA(Phe) + 4 tRNA(Pro) + 7 tRNA(Ser) + 10 tRNA(Thr) + tRNA(Tyr) + 6 tRNA(Val) + YKL156W_peptide  (cytoplasm)

21106. r_YKL172W_peptide_translation
   1714 H2O + 857 ATP + 857 GTP + 28 Ala-tRNA(Ala) + 27 Arg-tRNA(Arg) + 14 Asn-tRNA(Asn) + 34 Asp-tRNA(Asp) + 20 Gln-tRNA(Gln) + 70 Glu-tRNA(Glu) + 16 Gly-tRNA(Gly) + 11 His-tRNA(His) + 8 Ile-tRNA(Ile) + 30 Leu-tRNA(Leu) + 70 Lys-tRNA(Lys) + 9 Met-tRNA(Met) + 12 Phe-tRNA(Phe) + 8 Pro-tRNA(Pro) + 30 Ser-tRNA(Ser) + 14 Thr-tRNA(Thr) + Trp-tRNA(Trp) + 5 Tyr-tRNA(Tyr) + 21 Val-tRNA(Val) -> 1714 H+ + 1714 phosphate + 857 ADP + 857 GDP + 28 tRNA(Ala) + 27 tRNA(Arg) + 14 tRNA(Asn) + 34 tRNA(Asp) + 20 tRNA(Gln) + 70 tRNA(Glu) + 16 tRNA(Gly) + 11 tRNA(His) + 8 tRNA(Ile) + 30 tRNA(Leu) + 70 tRNA(Lys) + 9 tRNA(Met) + 12 tRNA(Phe) + 8 tRNA(Pro) + 30 tRNA(Ser) + 14 tRNA(Thr) + tRNA(Trp) + 5 tRNA(Tyr) + 21 tRNA(Val) + YKL172W_peptide  (cytoplasm)

21107. r_YKL180W_peptide_translation
   742 H2O + 371 ATP + 371 GTP + 28 Ala-tRNA(Ala) + 19 Arg-tRNA(Arg) + 8 Asn-tRNA(Asn) + 2 Asp-tRNA(Asp) + 12 Gln-tRNA(Gln) + 11 Glu-tRNA(Glu) + 10 Gly-tRNA(Gly) + 4 His-tRNA(His) + 8 Ile-tRNA(Ile) + 10 Leu-tRNA(Leu) + 17 Lys-tRNA(Lys) + 2 Met-tRNA(Met) + 5 Phe-tRNA(Phe) + 5 Pro-tRNA(Pro) + 13 Ser-tRNA(Ser) + 11 Thr-tRNA(Thr) + 2 Trp-tRNA(Trp) + 6 Tyr-tRNA(Tyr) + 12 Val-tRNA(Val) -> 742 H+ + 742 phosphate + 371 ADP + 371 GDP + 28 tRNA(Ala) + 19 tRNA(Arg) + 8 tRNA(Asn) + 2 tRNA(Asp) + 12 tRNA(Gln) + 11 tRNA(Glu) + 10 tRNA(Gly) + 4 tRNA(His) + 8 tRNA(Ile) + 10 tRNA(Leu) + 17 tRNA(Lys) + 2 tRNA(Met) + 5 tRNA(Phe) + 5 tRNA(Pro) + 13 tRNA(Ser) + 11 tRNA(Thr) + 2 tRNA(Trp) + 6 tRNA(Tyr) + 12 tRNA(Val) + YKL180W_peptide  (cytoplasm)

21108. r_YKL186C_peptide_translation
   742 H2O + 371 ATP + 371 GTP + 11 Ala-tRNA(Ala) + 8 Arg-tRNA(Arg) + 23 Asn-tRNA(Asn) + 13 Asp-tRNA(Asp) + 3 Cys-tRNA(Cys) + 13 Gln-tRNA(Gln) + 2 Glu-tRNA(Glu) + 10 Gly-tRNA(Gly) + 3 His-tRNA(His) + 13 Ile-tRNA(Ile) + 12 Leu-tRNA(Leu) + 8 Lys-tRNA(Lys) + 8 Met-tRNA(Met) + 11 Phe-tRNA(Phe) + 11 Pro-tRNA(Pro) + 7 Ser-tRNA(Ser) + 12 Thr-tRNA(Thr) + 2 Trp-tRNA(Trp) + 4 Tyr-tRNA(Tyr) + 11 Val-tRNA(Val) -> 742 H+ + 742 phosphate + 371 ADP + 371 GDP + 11 tRNA(Ala) + 8 tRNA(Arg) + 23 tRNA(Asn) + 13 tRNA(Asp) + 3 tRNA(Cys) + 13 tRNA(Gln) + 2 tRNA(Glu) + 10 tRNA(Gly) + 3 tRNA(His) + 13 tRNA(Ile) + 12 tRNA(Leu) + 8 tRNA(Lys) + 8 tRNA(Met) + 11 tRNA(Phe) + 11 tRNA(Pro) + 7 tRNA(Ser) + 12 tRNA(Thr) + 2 tRNA(Trp) + 4 tRNA(Tyr) + 11 tRNA(Val) + YKL186C_peptide  (cytoplasm)

21109. r_YKR024C_peptide_translation
   2974 H2O + 1487 ATP + 1487 GTP + 42 Ala-tRNA(Ala) + 40 Arg-tRNA(Arg) + 38 Asn-tRNA(Asn) + 44 Asp-tRNA(Asp) + 9 Cys-tRNA(Cys) + 25 Gln-tRNA(Gln) + 42 Glu-tRNA(Glu) + 47 Gly-tRNA(Gly) + 27 His-tRNA(His) + 45 Ile-tRNA(Ile) + 68 Leu-tRNA(Leu) + 68 Lys-tRNA(Lys) + 19 Met-tRNA(Met) + 31 Phe-tRNA(Phe) + 27 Pro-tRNA(Pro) + 62 Ser-tRNA(Ser) + 47 Thr-tRNA(Thr) + 4 Trp-tRNA(Trp) + 16 Tyr-tRNA(Tyr) + 42 Val-tRNA(Val) -> 2974 H+ + 2974 phosphate + 1487 ADP + 1487 GDP + 42 tRNA(Ala) + 40 tRNA(Arg) + 38 tRNA(Asn) + 44 tRNA(Asp) + 9 tRNA(Cys) + 25 tRNA(Gln) + 42 tRNA(Glu) + 47 tRNA(Gly) + 27 tRNA(His) + 45 tRNA(Ile) + 68 tRNA(Leu) + 68 tRNA(Lys) + 19 tRNA(Met) + 31 tRNA(Phe) + 27 tRNA(Pro) + 62 tRNA(Ser) + 47 tRNA(Thr) + 4 tRNA(Trp) + 16 tRNA(Tyr) + 42 tRNA(Val) + YKR024C_peptide  (cytoplasm)

21110. r_YKR057W_peptide_translation
   354 H2O + 177 ATP + 177 GTP + 7 Ala-tRNA(Ala) + 7 Arg-tRNA(Arg) + 6 Asn-tRNA(Asn) + 7 Asp-tRNA(Asp) + Cys-tRNA(Cys) + 3 Gln-tRNA(Gln) + 6 Glu-tRNA(Glu) + 6 Gly-tRNA(Gly) + His-tRNA(His) + 4 Ile-tRNA(Ile) + 7 Leu-tRNA(Leu) + 5 Lys-tRNA(Lys) + 2 Met-tRNA(Met) + 2 Pro-tRNA(Pro) + 8 Ser-tRNA(Ser) + 2 Thr-tRNA(Thr) + Trp-tRNA(Trp) + 5 Tyr-tRNA(Tyr) + 8 Val-tRNA(Val) -> 354 H+ + 354 phosphate + 177 ADP + 177 GDP + 7 tRNA(Ala) + 7 tRNA(Arg) + 6 tRNA(Asn) + 7 tRNA(Asp) + tRNA(Cys) + 3 tRNA(Gln) + 6 tRNA(Glu) + 6 tRNA(Gly) + tRNA(His) + 4 tRNA(Ile) + 7 tRNA(Leu) + 5 tRNA(Lys) + 2 tRNA(Met) + 2 tRNA(Pro) + 8 tRNA(Ser) + 2 tRNA(Thr) + tRNA(Trp) + 5 tRNA(Tyr) + 8 tRNA(Val) + YKR057W_peptide  (cytoplasm)

21111. r_YKR060W_peptide_translation
   1102 H2O + 551 ATP + 551 GTP + 7 Ala-tRNA(Ala) + 16 Arg-tRNA(Arg) + 17 Asn-tRNA(Asn) + 16 Asp-tRNA(Asp) + 4 Cys-tRNA(Cys) + 11 Gln-tRNA(Gln) + 15 Glu-tRNA(Glu) + 11 Gly-tRNA(Gly) + 6 His-tRNA(His) + 30 Ile-tRNA(Ile) + 29 Leu-tRNA(Leu) + 31 Lys-tRNA(Lys) + 6 Met-tRNA(Met) + 8 Phe-tRNA(Phe) + 12 Pro-tRNA(Pro) + 21 Ser-tRNA(Ser) + 12 Thr-tRNA(Thr) + 10 Tyr-tRNA(Tyr) + 13 Val-tRNA(Val) -> 1102 H+ + 1102 phosphate + 551 ADP + 551 GDP + 7 tRNA(Ala) + 16 tRNA(Arg) + 17 tRNA(Asn) + 16 tRNA(Asp) + 4 tRNA(Cys) + 11 tRNA(Gln) + 15 tRNA(Glu) + 11 tRNA(Gly) + 6 tRNA(His) + 30 tRNA(Ile) + 29 tRNA(Leu) + 31 tRNA(Lys) + 6 tRNA(Met) + 8 tRNA(Phe) + 12 tRNA(Pro) + 21 tRNA(Ser) + 12 tRNA(Thr) + 10 tRNA(Tyr) + 13 tRNA(Val) + YKR060W_peptide  (cytoplasm)

21112. r_YKR081C_peptide_translation
   1382 H2O + 691 ATP + 691 GTP + 14 Ala-tRNA(Ala) + 17 Arg-tRNA(Arg) + 12 Asn-tRNA(Asn) + 29 Asp-tRNA(Asp) + 2 Cys-tRNA(Cys) + 15 Gln-tRNA(Gln) + 24 Glu-tRNA(Glu) + 21 Gly-tRNA(Gly) + 7 His-tRNA(His) + 17 Ile-tRNA(Ile) + 30 Leu-tRNA(Leu) + 43 Lys-tRNA(Lys) + 17 Met-tRNA(Met) + 21 Phe-tRNA(Phe) + 15 Pro-tRNA(Pro) + 19 Ser-tRNA(Ser) + 16 Thr-tRNA(Thr) + 8 Tyr-tRNA(Tyr) + 18 Val-tRNA(Val) -> 1382 H+ + 1382 phosphate + 691 ADP + 691 GDP + 14 tRNA(Ala) + 17 tRNA(Arg) + 12 tRNA(Asn) + 29 tRNA(Asp) + 2 tRNA(Cys) + 15 tRNA(Gln) + 24 tRNA(Glu) + 21 tRNA(Gly) + 7 tRNA(His) + 17 tRNA(Ile) + 30 tRNA(Leu) + 43 tRNA(Lys) + 17 tRNA(Met) + 21 tRNA(Phe) + 15 tRNA(Pro) + 19 tRNA(Ser) + 16 tRNA(Thr) + 8 tRNA(Tyr) + 18 tRNA(Val) + YKR081C_peptide  (cytoplasm)

21113. r_YKR094C_peptide_translation
   518 H2O + 259 ATP + 259 GTP + 5 Ala-tRNA(Ala) + 10 Arg-tRNA(Arg) + 5 Asn-tRNA(Asn) + 7 Asp-tRNA(Asp) + 5 Cys-tRNA(Cys) + 7 Gln-tRNA(Gln) + 6 Glu-tRNA(Glu) + 7 Gly-tRNA(Gly) + 2 His-tRNA(His) + 9 Ile-tRNA(Ile) + 14 Leu-tRNA(Leu) + 17 Lys-tRNA(Lys) + 2 Met-tRNA(Met) + 2 Phe-tRNA(Phe) + 6 Pro-tRNA(Pro) + 8 Ser-tRNA(Ser) + 9 Thr-tRNA(Thr) + 3 Tyr-tRNA(Tyr) + 5 Val-tRNA(Val) -> 518 H+ + 518 phosphate + 259 ADP + 259 GDP + 5 tRNA(Ala) + 10 tRNA(Arg) + 5 tRNA(Asn) + 7 tRNA(Asp) + 5 tRNA(Cys) + 7 tRNA(Gln) + 6 tRNA(Glu) + 7 tRNA(Gly) + 2 tRNA(His) + 9 tRNA(Ile) + 14 tRNA(Leu) + 17 tRNA(Lys) + 2 tRNA(Met) + 2 tRNA(Phe) + 6 tRNA(Pro) + 8 tRNA(Ser) + 9 tRNA(Thr) + 3 tRNA(Tyr) + 5 tRNA(Val) + YKR094C_peptide  (cytoplasm)

21114. r_YLL008W_peptide_translation
   3014 H2O + 1507 ATP + 1507 GTP + 48 Ala-tRNA(Ala) + 47 Arg-tRNA(Arg) + 35 Asn-tRNA(Asn) + 57 Asp-tRNA(Asp) + Cys-tRNA(Cys) + 25 Gln-tRNA(Gln) + 84 Glu-tRNA(Glu) + 46 Gly-tRNA(Gly) + 8 His-tRNA(His) + 46 Ile-tRNA(Ile) + 62 Leu-tRNA(Leu) + 81 Lys-tRNA(Lys) + 21 Met-tRNA(Met) + 24 Phe-tRNA(Phe) + 23 Pro-tRNA(Pro) + 52 Ser-tRNA(Ser) + 34 Thr-tRNA(Thr) + 3 Trp-tRNA(Trp) + 9 Tyr-tRNA(Tyr) + 47 Val-tRNA(Val) -> 3014 H+ + 3014 phosphate + 1507 ADP + 1507 GDP + 48 tRNA(Ala) + 47 tRNA(Arg) + 35 tRNA(Asn) + 57 tRNA(Asp) + tRNA(Cys) + 25 tRNA(Gln) + 84 tRNA(Glu) + 46 tRNA(Gly) + 8 tRNA(His) + 46 tRNA(Ile) + 62 tRNA(Leu) + 81 tRNA(Lys) + 21 tRNA(Met) + 24 tRNA(Phe) + 23 tRNA(Pro) + 52 tRNA(Ser) + 34 tRNA(Thr) + 3 tRNA(Trp) + 9 tRNA(Tyr) + 47 tRNA(Val) + YLL008W_peptide  (cytoplasm)

21115. r_YLL011W_peptide_translation
   1962 H2O + 981 ATP + 981 GTP + 23 Ala-tRNA(Ala) + 38 Arg-tRNA(Arg) + 32 Asn-tRNA(Asn) + 37 Asp-tRNA(Asp) + 3 Cys-tRNA(Cys) + 15 Gln-tRNA(Gln) + 30 Glu-tRNA(Glu) + 23 Gly-tRNA(Gly) + 16 His-tRNA(His) + 27 Ile-tRNA(Ile) + 26 Leu-tRNA(Leu) + 46 Lys-tRNA(Lys) + 14 Met-tRNA(Met) + 17 Phe-tRNA(Phe) + 14 Pro-tRNA(Pro) + 43 Ser-tRNA(Ser) + 30 Thr-tRNA(Thr) + 7 Trp-tRNA(Trp) + 20 Tyr-tRNA(Tyr) + 29 Val-tRNA(Val) -> 1962 H+ + 1962 phosphate + 981 ADP + 981 GDP + 23 tRNA(Ala) + 38 tRNA(Arg) + 32 tRNA(Asn) + 37 tRNA(Asp) + 3 tRNA(Cys) + 15 tRNA(Gln) + 30 tRNA(Glu) + 23 tRNA(Gly) + 16 tRNA(His) + 27 tRNA(Ile) + 26 tRNA(Leu) + 46 tRNA(Lys) + 14 tRNA(Met) + 17 tRNA(Phe) + 14 tRNA(Pro) + 43 tRNA(Ser) + 30 tRNA(Thr) + 7 tRNA(Trp) + 20 tRNA(Tyr) + 29 tRNA(Val) + YLL011W_peptide  (cytoplasm)

21116. r_YLL024C_peptide_translation
   2562 H2O + 1281 ATP + 1281 GTP + 59 Ala-tRNA(Ala) + 26 Arg-tRNA(Arg) + 32 Asn-tRNA(Asn) + 48 Asp-tRNA(Asp) + 3 Cys-tRNA(Cys) + 24 Gln-tRNA(Gln) + 53 Glu-tRNA(Glu) + 49 Gly-tRNA(Gly) + 5 His-tRNA(His) + 38 Ile-tRNA(Ile) + 48 Leu-tRNA(Leu) + 52 Lys-tRNA(Lys) + 9 Met-tRNA(Met) + 28 Phe-tRNA(Phe) + 28 Pro-tRNA(Pro) + 39 Ser-tRNA(Ser) + 45 Thr-tRNA(Thr) + Trp-tRNA(Trp) + 10 Tyr-tRNA(Tyr) + 43 Val-tRNA(Val) -> 2562 H+ + 2562 phosphate + 1281 ADP + 1281 GDP + 59 tRNA(Ala) + 26 tRNA(Arg) + 32 tRNA(Asn) + 48 tRNA(Asp) + 3 tRNA(Cys) + 24 tRNA(Gln) + 53 tRNA(Glu) + 49 tRNA(Gly) + 5 tRNA(His) + 38 tRNA(Ile) + 48 tRNA(Leu) + 52 tRNA(Lys) + 9 tRNA(Met) + 28 tRNA(Phe) + 28 tRNA(Pro) + 39 tRNA(Ser) + 45 tRNA(Thr) + tRNA(Trp) + 10 tRNA(Tyr) + 43 tRNA(Val) + YLL024C_peptide  (cytoplasm)

21117. r_YLL034C_peptide_translation
   3354 H2O + 1677 ATP + 1677 GTP + 51 Ala-tRNA(Ala) + 50 Arg-tRNA(Arg) + 36 Asn-tRNA(Asn) + 56 Asp-tRNA(Asp) + 9 Cys-tRNA(Cys) + 20 Gln-tRNA(Gln) + 80 Glu-tRNA(Glu) + 49 Gly-tRNA(Gly) + 4 His-tRNA(His) + 54 Ile-tRNA(Ile) + 87 Leu-tRNA(Leu) + 69 Lys-tRNA(Lys) + 23 Met-tRNA(Met) + 30 Phe-tRNA(Phe) + 41 Pro-tRNA(Pro) + 71 Ser-tRNA(Ser) + 46 Thr-tRNA(Thr) + 3 Trp-tRNA(Trp) + 9 Tyr-tRNA(Tyr) + 50 Val-tRNA(Val) -> 3354 H+ + 3354 phosphate + 1677 ADP + 1677 GDP + 51 tRNA(Ala) + 50 tRNA(Arg) + 36 tRNA(Asn) + 56 tRNA(Asp) + 9 tRNA(Cys) + 20 tRNA(Gln) + 80 tRNA(Glu) + 49 tRNA(Gly) + 4 tRNA(His) + 54 tRNA(Ile) + 87 tRNA(Leu) + 69 tRNA(Lys) + 23 tRNA(Met) + 30 tRNA(Phe) + 41 tRNA(Pro) + 71 tRNA(Ser) + 46 tRNA(Thr) + 3 tRNA(Trp) + 9 tRNA(Tyr) + 50 tRNA(Val) + YLL034C_peptide  (cytoplasm)

21118. r_YLL045C_peptide_translation
   1030 H2O + 515 ATP + 515 GTP + 35 Ala-tRNA(Ala) + 11 Arg-tRNA(Arg) + 12 Asn-tRNA(Asn) + 10 Asp-tRNA(Asp) + Cys-tRNA(Cys) + 9 Gln-tRNA(Gln) + 13 Glu-tRNA(Glu) + 13 Gly-tRNA(Gly) + 3 His-tRNA(His) + 12 Ile-tRNA(Ile) + 21 Leu-tRNA(Leu) + 37 Lys-tRNA(Lys) + 4 Met-tRNA(Met) + 7 Phe-tRNA(Phe) + 15 Pro-tRNA(Pro) + 12 Ser-tRNA(Ser) + 14 Thr-tRNA(Thr) + 2 Trp-tRNA(Trp) + 8 Tyr-tRNA(Tyr) + 18 Val-tRNA(Val) -> 1030 H+ + 1030 phosphate + 515 ADP + 515 GDP + 35 tRNA(Ala) + 11 tRNA(Arg) + 12 tRNA(Asn) + 10 tRNA(Asp) + tRNA(Cys) + 9 tRNA(Gln) + 13 tRNA(Glu) + 13 tRNA(Gly) + 3 tRNA(His) + 12 tRNA(Ile) + 21 tRNA(Leu) + 37 tRNA(Lys) + 4 tRNA(Met) + 7 tRNA(Phe) + 15 tRNA(Pro) + 12 tRNA(Ser) + 14 tRNA(Thr) + 2 tRNA(Trp) + 8 tRNA(Tyr) + 18 tRNA(Val) + YLL045C_peptide  (cytoplasm)

21119. r_YLR002C_peptide_translation
   2658 H2O + 1329 ATP + 1329 GTP + 40 Ala-tRNA(Ala) + 36 Arg-tRNA(Arg) + 42 Asn-tRNA(Asn) + 39 Asp-tRNA(Asp) + 8 Cys-tRNA(Cys) + 19 Gln-tRNA(Gln) + 69 Glu-tRNA(Glu) + 21 Gly-tRNA(Gly) + 9 His-tRNA(His) + 42 Ile-tRNA(Ile) + 71 Leu-tRNA(Leu) + 62 Lys-tRNA(Lys) + 16 Met-tRNA(Met) + 24 Phe-tRNA(Phe) + 25 Pro-tRNA(Pro) + 57 Ser-tRNA(Ser) + 33 Thr-tRNA(Thr) + 2 Trp-tRNA(Trp) + 16 Tyr-tRNA(Tyr) + 33 Val-tRNA(Val) -> 2658 H+ + 2658 phosphate + 1329 ADP + 1329 GDP + 40 tRNA(Ala) + 36 tRNA(Arg) + 42 tRNA(Asn) + 39 tRNA(Asp) + 8 tRNA(Cys) + 19 tRNA(Gln) + 69 tRNA(Glu) + 21 tRNA(Gly) + 9 tRNA(His) + 42 tRNA(Ile) + 71 tRNA(Leu) + 62 tRNA(Lys) + 16 tRNA(Met) + 24 tRNA(Phe) + 25 tRNA(Pro) + 57 tRNA(Ser) + 33 tRNA(Thr) + 2 tRNA(Trp) + 16 tRNA(Tyr) + 33 tRNA(Val) + YLR002C_peptide  (cytoplasm)

21120. r_YLR009W_peptide_translation
   802 H2O + 401 ATP + 401 GTP + 15 Ala-tRNA(Ala) + 26 Arg-tRNA(Arg) + 9 Asn-tRNA(Asn) + 7 Asp-tRNA(Asp) + 5 Cys-tRNA(Cys) + 8 Gln-tRNA(Gln) + 29 Glu-tRNA(Glu) + 4 Gly-tRNA(Gly) + 3 His-tRNA(His) + 9 Ile-tRNA(Ile) + 13 Leu-tRNA(Leu) + 23 Lys-tRNA(Lys) + 6 Met-tRNA(Met) + 10 Phe-tRNA(Phe) + 5 Pro-tRNA(Pro) + 9 Ser-tRNA(Ser) + 6 Thr-tRNA(Thr) + Trp-tRNA(Trp) + 4 Tyr-tRNA(Tyr) + 8 Val-tRNA(Val) -> 802 H+ + 802 phosphate + 401 ADP + 401 GDP + 15 tRNA(Ala) + 26 tRNA(Arg) + 9 tRNA(Asn) + 7 tRNA(Asp) + 5 tRNA(Cys) + 8 tRNA(Gln) + 29 tRNA(Glu) + 4 tRNA(Gly) + 3 tRNA(His) + 9 tRNA(Ile) + 13 tRNA(Leu) + 23 tRNA(Lys) + 6 tRNA(Met) + 10 tRNA(Phe) + 5 tRNA(Pro) + 9 tRNA(Ser) + 6 tRNA(Thr) + tRNA(Trp) + 4 tRNA(Tyr) + 8 tRNA(Val) + YLR009W_peptide  (cytoplasm)

21121. r_YLR022C_peptide_translation
   1006 H2O + 503 ATP + 503 GTP + 12 Ala-tRNA(Ala) + 9 Arg-tRNA(Arg) + 14 Asn-tRNA(Asn) + 12 Asp-tRNA(Asp) + 5 Cys-tRNA(Cys) + 14 Gln-tRNA(Gln) + 17 Glu-tRNA(Glu) + 8 Gly-tRNA(Gly) + 4 His-tRNA(His) + 21 Ile-tRNA(Ile) + 24 Leu-tRNA(Leu) + 30 Lys-tRNA(Lys) + 10 Met-tRNA(Met) + 4 Phe-tRNA(Phe) + 14 Pro-tRNA(Pro) + 14 Ser-tRNA(Ser) + 12 Thr-tRNA(Thr) + Trp-tRNA(Trp) + 4 Tyr-tRNA(Tyr) + 22 Val-tRNA(Val) -> 1006 H+ + 1006 phosphate + 503 ADP + 503 GDP + 12 tRNA(Ala) + 9 tRNA(Arg) + 14 tRNA(Asn) + 12 tRNA(Asp) + 5 tRNA(Cys) + 14 tRNA(Gln) + 17 tRNA(Glu) + 8 tRNA(Gly) + 4 tRNA(His) + 21 tRNA(Ile) + 24 tRNA(Leu) + 30 tRNA(Lys) + 10 tRNA(Met) + 4 tRNA(Phe) + 14 tRNA(Pro) + 14 tRNA(Ser) + 12 tRNA(Thr) + tRNA(Trp) + 4 tRNA(Tyr) + 22 tRNA(Val) + YLR022C_peptide  (cytoplasm)

21122. r_YLR029C_peptide_translation
   822 H2O + 411 ATP + 411 GTP + 15 Ala-tRNA(Ala) + 33 Arg-tRNA(Arg) + 12 Asn-tRNA(Asn) + 6 Asp-tRNA(Asp) + Cys-tRNA(Cys) + 10 Gln-tRNA(Gln) + 8 Glu-tRNA(Glu) + 13 Gly-tRNA(Gly) + 5 His-tRNA(His) + 6 Ile-tRNA(Ile) + 13 Leu-tRNA(Leu) + 22 Lys-tRNA(Lys) + 2 Met-tRNA(Met) + 4 Phe-tRNA(Phe) + 7 Pro-tRNA(Pro) + 6 Ser-tRNA(Ser) + 10 Thr-tRNA(Thr) + 5 Trp-tRNA(Trp) + 12 Tyr-tRNA(Tyr) + 15 Val-tRNA(Val) -> 822 H+ + 822 phosphate + 411 ADP + 411 GDP + 15 tRNA(Ala) + 33 tRNA(Arg) + 12 tRNA(Asn) + 6 tRNA(Asp) + tRNA(Cys) + 10 tRNA(Gln) + 8 tRNA(Glu) + 13 tRNA(Gly) + 5 tRNA(His) + 6 tRNA(Ile) + 13 tRNA(Leu) + 22 tRNA(Lys) + 2 tRNA(Met) + 4 tRNA(Phe) + 7 tRNA(Pro) + 6 tRNA(Ser) + 10 tRNA(Thr) + 5 tRNA(Trp) + 12 tRNA(Tyr) + 15 tRNA(Val) + YLR029C_peptide  (cytoplasm)

21123. r_YLR048W_peptide_translation
   1014 H2O + 507 ATP + 507 GTP + 32 Ala-tRNA(Ala) + 15 Arg-tRNA(Arg) + 12 Asn-tRNA(Asn) + 12 Asp-tRNA(Asp) + Cys-tRNA(Cys) + 8 Gln-tRNA(Gln) + 27 Glu-tRNA(Glu) + 12 Gly-tRNA(Gly) + 5 His-tRNA(His) + 15 Ile-tRNA(Ile) + 20 Leu-tRNA(Leu) + 7 Lys-tRNA(Lys) + 3 Met-tRNA(Met) + 8 Phe-tRNA(Phe) + 16 Pro-tRNA(Pro) + 10 Ser-tRNA(Ser) + 15 Thr-tRNA(Thr) + 5 Trp-tRNA(Trp) + 7 Tyr-tRNA(Tyr) + 23 Val-tRNA(Val) -> 1014 H+ + 1014 phosphate + 507 ADP + 507 GDP + 32 tRNA(Ala) + 15 tRNA(Arg) + 12 tRNA(Asn) + 12 tRNA(Asp) + tRNA(Cys) + 8 tRNA(Gln) + 27 tRNA(Glu) + 12 tRNA(Gly) + 5 tRNA(His) + 15 tRNA(Ile) + 20 tRNA(Leu) + 7 tRNA(Lys) + 3 tRNA(Met) + 8 tRNA(Phe) + 16 tRNA(Pro) + 10 tRNA(Ser) + 15 tRNA(Thr) + 5 tRNA(Trp) + 7 tRNA(Tyr) + 23 tRNA(Val) + YLR048W_peptide  (cytoplasm)

21124. r_YLR059C_peptide_translation
   1082 H2O + 541 ATP + 541 GTP + 17 Ala-tRNA(Ala) + 17 Arg-tRNA(Arg) + 11 Asn-tRNA(Asn) + 14 Asp-tRNA(Asp) + 4 Cys-tRNA(Cys) + 13 Gln-tRNA(Gln) + 20 Glu-tRNA(Glu) + 10 Gly-tRNA(Gly) + 10 His-tRNA(His) + 18 Ile-tRNA(Ile) + 23 Leu-tRNA(Leu) + 15 Lys-tRNA(Lys) + 10 Met-tRNA(Met) + 7 Phe-tRNA(Phe) + 15 Pro-tRNA(Pro) + 22 Ser-tRNA(Ser) + 12 Thr-tRNA(Thr) + 4 Trp-tRNA(Trp) + 10 Tyr-tRNA(Tyr) + 18 Val-tRNA(Val) -> 1082 H+ + 1082 phosphate + 541 ADP + 541 GDP + 17 tRNA(Ala) + 17 tRNA(Arg) + 11 tRNA(Asn) + 14 tRNA(Asp) + 4 tRNA(Cys) + 13 tRNA(Gln) + 20 tRNA(Glu) + 10 tRNA(Gly) + 10 tRNA(His) + 18 tRNA(Ile) + 23 tRNA(Leu) + 15 tRNA(Lys) + 10 tRNA(Met) + 7 tRNA(Phe) + 15 tRNA(Pro) + 22 tRNA(Ser) + 12 tRNA(Thr) + 4 tRNA(Trp) + 10 tRNA(Tyr) + 18 tRNA(Val) + YLR059C_peptide  (cytoplasm)

21125. r_YLR061W_peptide_translation
   490 H2O + 245 ATP + 245 GTP + 8 Ala-tRNA(Ala) + 4 Arg-tRNA(Arg) + 6 Asn-tRNA(Asn) + 7 Asp-tRNA(Asp) + 3 Gln-tRNA(Gln) + 11 Glu-tRNA(Glu) + 6 Gly-tRNA(Gly) + His-tRNA(His) + 4 Ile-tRNA(Ile) + 7 Leu-tRNA(Leu) + 13 Lys-tRNA(Lys) + 2 Met-tRNA(Met) + 5 Phe-tRNA(Phe) + 4 Pro-tRNA(Pro) + 7 Ser-tRNA(Ser) + 13 Thr-tRNA(Thr) + Trp-tRNA(Trp) + 7 Tyr-tRNA(Tyr) + 13 Val-tRNA(Val) -> 490 H+ + 490 phosphate + 245 ADP + 245 GDP + 8 tRNA(Ala) + 4 tRNA(Arg) + 6 tRNA(Asn) + 7 tRNA(Asp) + 3 tRNA(Gln) + 11 tRNA(Glu) + 6 tRNA(Gly) + tRNA(His) + 4 tRNA(Ile) + 7 tRNA(Leu) + 13 tRNA(Lys) + 2 tRNA(Met) + 5 tRNA(Phe) + 4 tRNA(Pro) + 7 tRNA(Ser) + 13 tRNA(Thr) + tRNA(Trp) + 7 tRNA(Tyr) + 13 tRNA(Val) + YLR061W_peptide  (cytoplasm)

21126. r_YLR068W_peptide_translation
   610 H2O + 305 ATP + 305 GTP + 6 Ala-tRNA(Ala) + 17 Arg-tRNA(Arg) + 4 Asn-tRNA(Asn) + 8 Asp-tRNA(Asp) + 10 Gln-tRNA(Gln) + 17 Glu-tRNA(Glu) + 5 Gly-tRNA(Gly) + 8 Ile-tRNA(Ile) + 10 Leu-tRNA(Leu) + 33 Lys-tRNA(Lys) + 4 Met-tRNA(Met) + 2 Phe-tRNA(Phe) + 4 Pro-tRNA(Pro) + 4 Ser-tRNA(Ser) + 11 Thr-tRNA(Thr) + 4 Tyr-tRNA(Tyr) + 5 Val-tRNA(Val) -> 610 H+ + 610 phosphate + 305 ADP + 305 GDP + 6 tRNA(Ala) + 17 tRNA(Arg) + 4 tRNA(Asn) + 8 tRNA(Asp) + 10 tRNA(Gln) + 17 tRNA(Glu) + 5 tRNA(Gly) + 8 tRNA(Ile) + 10 tRNA(Leu) + 33 tRNA(Lys) + 4 tRNA(Met) + 2 tRNA(Phe) + 4 tRNA(Pro) + 4 tRNA(Ser) + 11 tRNA(Thr) + 4 tRNA(Tyr) + 5 tRNA(Val) + YLR068W_peptide  (cytoplasm)

21127. r_YLR074C_peptide_translation
   670 H2O + 335 ATP + 335 GTP + 18 Ala-tRNA(Ala) + 9 Arg-tRNA(Arg) + 8 Asn-tRNA(Asn) + 7 Asp-tRNA(Asp) + 2 Cys-tRNA(Cys) + 6 Gln-tRNA(Gln) + 14 Glu-tRNA(Glu) + 7 Gly-tRNA(Gly) + 5 His-tRNA(His) + 4 Ile-tRNA(Ile) + 17 Leu-tRNA(Leu) + 16 Lys-tRNA(Lys) + 3 Met-tRNA(Met) + Phe-tRNA(Phe) + 6 Pro-tRNA(Pro) + 10 Ser-tRNA(Ser) + 16 Thr-tRNA(Thr) + Trp-tRNA(Trp) + 7 Tyr-tRNA(Tyr) + 10 Val-tRNA(Val) -> 670 H+ + 670 phosphate + 335 ADP + 335 GDP + 18 tRNA(Ala) + 9 tRNA(Arg) + 8 tRNA(Asn) + 7 tRNA(Asp) + 2 tRNA(Cys) + 6 tRNA(Gln) + 14 tRNA(Glu) + 7 tRNA(Gly) + 5 tRNA(His) + 4 tRNA(Ile) + 17 tRNA(Leu) + 16 tRNA(Lys) + 3 tRNA(Met) + tRNA(Phe) + 6 tRNA(Pro) + 10 tRNA(Ser) + 16 tRNA(Thr) + tRNA(Trp) + 7 tRNA(Tyr) + 10 tRNA(Val) + YLR074C_peptide  (cytoplasm)

21128. r_YLR075W_peptide_translation
   890 H2O + 445 ATP + 445 GTP + 20 Ala-tRNA(Ala) + 22 Arg-tRNA(Arg) + 9 Asn-tRNA(Asn) + 11 Asp-tRNA(Asp) + 4 Cys-tRNA(Cys) + 8 Gln-tRNA(Gln) + 12 Glu-tRNA(Glu) + 14 Gly-tRNA(Gly) + 5 His-tRNA(His) + 10 Ile-tRNA(Ile) + 17 Leu-tRNA(Leu) + 22 Lys-tRNA(Lys) + 5 Met-tRNA(Met) + 10 Phe-tRNA(Phe) + 10 Pro-tRNA(Pro) + 12 Ser-tRNA(Ser) + 5 Thr-tRNA(Thr) + 2 Trp-tRNA(Trp) + 9 Tyr-tRNA(Tyr) + 15 Val-tRNA(Val) -> 890 H+ + 890 phosphate + 445 ADP + 445 GDP + 20 tRNA(Ala) + 22 tRNA(Arg) + 9 tRNA(Asn) + 11 tRNA(Asp) + 4 tRNA(Cys) + 8 tRNA(Gln) + 12 tRNA(Glu) + 14 tRNA(Gly) + 5 tRNA(His) + 10 tRNA(Ile) + 17 tRNA(Leu) + 22 tRNA(Lys) + 5 tRNA(Met) + 10 tRNA(Phe) + 10 tRNA(Pro) + 12 tRNA(Ser) + 5 tRNA(Thr) + 2 tRNA(Trp) + 9 tRNA(Tyr) + 15 tRNA(Val) + YLR075W_peptide  (cytoplasm)

21129. r_YLR106C_peptide_translation
   19646 H2O + 9823 ATP + 9823 GTP + 263 Ala-tRNA(Ala) + 195 Arg-tRNA(Arg) + 288 Asn-tRNA(Asn) + 362 Asp-tRNA(Asp) + 39 Cys-tRNA(Cys) + 179 Gln-tRNA(Gln) + 435 Glu-tRNA(Glu) + 210 Gly-tRNA(Gly) + 79 His-tRNA(His) + 343 Ile-tRNA(Ile) + 565 Leu-tRNA(Leu) + 369 Lys-tRNA(Lys) + 97 Met-tRNA(Met) + 226 Phe-tRNA(Phe) + 157 Pro-tRNA(Pro) + 400 Ser-tRNA(Ser) + 263 Thr-tRNA(Thr) + 53 Trp-tRNA(Trp) + 137 Tyr-tRNA(Tyr) + 251 Val-tRNA(Val) -> 19646 H+ + 19646 phosphate + 9823 ADP + 9823 GDP + 263 tRNA(Ala) + 195 tRNA(Arg) + 288 tRNA(Asn) + 362 tRNA(Asp) + 39 tRNA(Cys) + 179 tRNA(Gln) + 435 tRNA(Glu) + 210 tRNA(Gly) + 79 tRNA(His) + 343 tRNA(Ile) + 565 tRNA(Leu) + 369 tRNA(Lys) + 97 tRNA(Met) + 226 tRNA(Phe) + 157 tRNA(Pro) + 400 tRNA(Ser) + 263 tRNA(Thr) + 53 tRNA(Trp) + 137 tRNA(Tyr) + 251 tRNA(Val) + YLR106C_peptide  (cytoplasm)

21130. r_YLR129W_peptide_translation
   3778 H2O + 1889 ATP + 1889 GTP + 53 Ala-tRNA(Ala) + 30 Arg-tRNA(Arg) + 35 Asn-tRNA(Asn) + 68 Asp-tRNA(Asp) + 13 Cys-tRNA(Cys) + 33 Gln-tRNA(Gln) + 68 Glu-tRNA(Glu) + 58 Gly-tRNA(Gly) + 24 His-tRNA(His) + 65 Ile-tRNA(Ile) + 105 Leu-tRNA(Leu) + 85 Lys-tRNA(Lys) + 16 Met-tRNA(Met) + 41 Phe-tRNA(Phe) + 21 Pro-tRNA(Pro) + 79 Ser-tRNA(Ser) + 59 Thr-tRNA(Thr) + 19 Trp-tRNA(Trp) + 22 Tyr-tRNA(Tyr) + 50 Val-tRNA(Val) -> 3778 H+ + 3778 phosphate + 1889 ADP + 1889 GDP + 53 tRNA(Ala) + 30 tRNA(Arg) + 35 tRNA(Asn) + 68 tRNA(Asp) + 13 tRNA(Cys) + 33 tRNA(Gln) + 68 tRNA(Glu) + 58 tRNA(Gly) + 24 tRNA(His) + 65 tRNA(Ile) + 105 tRNA(Leu) + 85 tRNA(Lys) + 16 tRNA(Met) + 41 tRNA(Phe) + 21 tRNA(Pro) + 79 tRNA(Ser) + 59 tRNA(Thr) + 19 tRNA(Trp) + 22 tRNA(Tyr) + 50 tRNA(Val) + YLR129W_peptide  (cytoplasm)

21131. r_YLR167W_peptide_translation
   614 H2O + 307 ATP + 307 GTP + 6 Ala-tRNA(Ala) + 8 Arg-tRNA(Arg) + 5 Asn-tRNA(Asn) + 8 Asp-tRNA(Asp) + 4 Cys-tRNA(Cys) + 6 Gln-tRNA(Gln) + 7 Glu-tRNA(Glu) + 11 Gly-tRNA(Gly) + 5 His-tRNA(His) + 8 Ile-tRNA(Ile) + 14 Leu-tRNA(Leu) + 25 Lys-tRNA(Lys) + 2 Met-tRNA(Met) + 3 Phe-tRNA(Phe) + 4 Pro-tRNA(Pro) + 8 Ser-tRNA(Ser) + 11 Thr-tRNA(Thr) + 6 Tyr-tRNA(Tyr) + 12 Val-tRNA(Val) -> 614 H+ + 614 phosphate + 307 ADP + 307 GDP + 6 tRNA(Ala) + 8 tRNA(Arg) + 5 tRNA(Asn) + 8 tRNA(Asp) + 4 tRNA(Cys) + 6 tRNA(Gln) + 7 tRNA(Glu) + 11 tRNA(Gly) + 5 tRNA(His) + 8 tRNA(Ile) + 14 tRNA(Leu) + 25 tRNA(Lys) + 2 tRNA(Met) + 3 tRNA(Phe) + 4 tRNA(Pro) + 8 tRNA(Ser) + 11 tRNA(Thr) + 6 tRNA(Tyr) + 12 tRNA(Val) + YLR167W_peptide  (cytoplasm)

21132. r_YLR175W_peptide_translation
   1938 H2O + 969 ATP + 969 GTP + 27 Ala-tRNA(Ala) + 27 Arg-tRNA(Arg) + 14 Asn-tRNA(Asn) + 31 Asp-tRNA(Asp) + 9 Cys-tRNA(Cys) + 13 Gln-tRNA(Gln) + 48 Glu-tRNA(Glu) + 29 Gly-tRNA(Gly) + 8 His-tRNA(His) + 23 Ile-tRNA(Ile) + 44 Leu-tRNA(Leu) + 65 Lys-tRNA(Lys) + 11 Met-tRNA(Met) + 5 Phe-tRNA(Phe) + 17 Pro-tRNA(Pro) + 36 Ser-tRNA(Ser) + 22 Thr-tRNA(Thr) + 6 Trp-tRNA(Trp) + 14 Tyr-tRNA(Tyr) + 35 Val-tRNA(Val) -> 1938 H+ + 1938 phosphate + 969 ADP + 969 GDP + 27 tRNA(Ala) + 27 tRNA(Arg) + 14 tRNA(Asn) + 31 tRNA(Asp) + 9 tRNA(Cys) + 13 tRNA(Gln) + 48 tRNA(Glu) + 29 tRNA(Gly) + 8 tRNA(His) + 23 tRNA(Ile) + 44 tRNA(Leu) + 65 tRNA(Lys) + 11 tRNA(Met) + 5 tRNA(Phe) + 17 tRNA(Pro) + 36 tRNA(Ser) + 22 tRNA(Thr) + 6 tRNA(Trp) + 14 tRNA(Tyr) + 35 tRNA(Val) + YLR175W_peptide  (cytoplasm)

21133. r_YLR185W_peptide_translation
   358 H2O + 179 ATP + 179 GTP + 7 Ala-tRNA(Ala) + 11 Arg-tRNA(Arg) + 4 Asn-tRNA(Asn) + 4 Cys-tRNA(Cys) + 2 Gln-tRNA(Gln) + 10 Gly-tRNA(Gly) + 5 His-tRNA(His) + 2 Leu-tRNA(Leu) + 11 Lys-tRNA(Lys) + 3 Met-tRNA(Met) + 4 Phe-tRNA(Phe) + 2 Pro-tRNA(Pro) + 10 Ser-tRNA(Ser) + 8 Thr-tRNA(Thr) + Trp-tRNA(Trp) + 3 Tyr-tRNA(Tyr) + 2 Val-tRNA(Val) -> 358 H+ + 358 phosphate + 179 ADP + 179 GDP + 7 tRNA(Ala) + 11 tRNA(Arg) + 4 tRNA(Asn) + 4 tRNA(Cys) + 2 tRNA(Gln) + 10 tRNA(Gly) + 5 tRNA(His) + 2 tRNA(Leu) + 11 tRNA(Lys) + 3 tRNA(Met) + 4 tRNA(Phe) + 2 tRNA(Pro) + 10 tRNA(Ser) + 8 tRNA(Thr) + tRNA(Trp) + 3 tRNA(Tyr) + 2 tRNA(Val) + YLR185W_peptide  (cytoplasm)

21134. r_YLR186W_peptide_translation
   1014 H2O + 507 ATP + 507 GTP + 16 Ala-tRNA(Ala) + 13 Arg-tRNA(Arg) + 9 Asn-tRNA(Asn) + 20 Asp-tRNA(Asp) + 6 Cys-tRNA(Cys) + 8 Gln-tRNA(Gln) + 11 Glu-tRNA(Glu) + 14 Gly-tRNA(Gly) + 6 His-tRNA(His) + 17 Ile-tRNA(Ile) + 28 Leu-tRNA(Leu) + 22 Lys-tRNA(Lys) + 7 Met-tRNA(Met) + 6 Phe-tRNA(Phe) + 13 Pro-tRNA(Pro) + 19 Ser-tRNA(Ser) + 11 Thr-tRNA(Thr) + Trp-tRNA(Trp) + 5 Tyr-tRNA(Tyr) + 21 Val-tRNA(Val) -> 1014 H+ + 1014 phosphate + 507 ADP + 507 GDP + 16 tRNA(Ala) + 13 tRNA(Arg) + 9 tRNA(Asn) + 20 tRNA(Asp) + 6 tRNA(Cys) + 8 tRNA(Gln) + 11 tRNA(Glu) + 14 tRNA(Gly) + 6 tRNA(His) + 17 tRNA(Ile) + 28 tRNA(Leu) + 22 tRNA(Lys) + 7 tRNA(Met) + 6 tRNA(Phe) + 13 tRNA(Pro) + 19 tRNA(Ser) + 11 tRNA(Thr) + tRNA(Trp) + 5 tRNA(Tyr) + 21 tRNA(Val) + YLR186W_peptide  (cytoplasm)

21135. r_YLR197W_peptide_translation
   2022 H2O + 1011 ATP + 1011 GTP + 44 Ala-tRNA(Ala) + 18 Arg-tRNA(Arg) + 25 Asn-tRNA(Asn) + 33 Asp-tRNA(Asp) + 4 Cys-tRNA(Cys) + 19 Gln-tRNA(Gln) + 46 Glu-tRNA(Glu) + 25 Gly-tRNA(Gly) + 8 His-tRNA(His) + 29 Ile-tRNA(Ile) + 53 Leu-tRNA(Leu) + 71 Lys-tRNA(Lys) + 8 Met-tRNA(Met) + 18 Phe-tRNA(Phe) + 13 Pro-tRNA(Pro) + 37 Ser-tRNA(Ser) + 14 Thr-tRNA(Thr) + 2 Trp-tRNA(Trp) + 15 Tyr-tRNA(Tyr) + 23 Val-tRNA(Val) -> 2022 H+ + 2022 phosphate + 1011 ADP + 1011 GDP + 44 tRNA(Ala) + 18 tRNA(Arg) + 25 tRNA(Asn) + 33 tRNA(Asp) + 4 tRNA(Cys) + 19 tRNA(Gln) + 46 tRNA(Glu) + 25 tRNA(Gly) + 8 tRNA(His) + 29 tRNA(Ile) + 53 tRNA(Leu) + 71 tRNA(Lys) + 8 tRNA(Met) + 18 tRNA(Phe) + 13 tRNA(Pro) + 37 tRNA(Ser) + 14 tRNA(Thr) + 2 tRNA(Trp) + 15 tRNA(Tyr) + 23 tRNA(Val) + YLR197W_peptide  (cytoplasm)

21136. r_YLR221C_peptide_translation
   886 H2O + 443 ATP + 443 GTP + 13 Ala-tRNA(Ala) + 9 Arg-tRNA(Arg) + 17 Asn-tRNA(Asn) + 19 Asp-tRNA(Asp) + 4 Gln-tRNA(Gln) + 29 Glu-tRNA(Glu) + 11 Gly-tRNA(Gly) + 2 His-tRNA(His) + 16 Ile-tRNA(Ile) + 18 Leu-tRNA(Leu) + 25 Lys-tRNA(Lys) + 5 Met-tRNA(Met) + 6 Phe-tRNA(Phe) + 5 Pro-tRNA(Pro) + 24 Ser-tRNA(Ser) + 6 Thr-tRNA(Thr) + 3 Tyr-tRNA(Tyr) + 9 Val-tRNA(Val) -> 886 H+ + 886 phosphate + 443 ADP + 443 GDP + 13 tRNA(Ala) + 9 tRNA(Arg) + 17 tRNA(Asn) + 19 tRNA(Asp) + 4 tRNA(Gln) + 29 tRNA(Glu) + 11 tRNA(Gly) + 2 tRNA(His) + 16 tRNA(Ile) + 18 tRNA(Leu) + 25 tRNA(Lys) + 5 tRNA(Met) + 6 tRNA(Phe) + 5 tRNA(Pro) + 24 tRNA(Ser) + 6 tRNA(Thr) + 3 tRNA(Tyr) + 9 tRNA(Val) + YLR221C_peptide  (cytoplasm)

21137. r_YLR222C_peptide_translation
   3274 H2O + 1637 ATP + 1637 GTP + 49 Ala-tRNA(Ala) + 24 Arg-tRNA(Arg) + 44 Asn-tRNA(Asn) + 60 Asp-tRNA(Asp) + 13 Cys-tRNA(Cys) + 31 Gln-tRNA(Gln) + 49 Glu-tRNA(Glu) + 49 Gly-tRNA(Gly) + 19 His-tRNA(His) + 72 Ile-tRNA(Ile) + 90 Leu-tRNA(Leu) + 58 Lys-tRNA(Lys) + 18 Met-tRNA(Met) + 21 Phe-tRNA(Phe) + 24 Pro-tRNA(Pro) + 66 Ser-tRNA(Ser) + 51 Thr-tRNA(Thr) + 14 Trp-tRNA(Trp) + 21 Tyr-tRNA(Tyr) + 45 Val-tRNA(Val) -> 3274 H+ + 3274 phosphate + 1637 ADP + 1637 GDP + 49 tRNA(Ala) + 24 tRNA(Arg) + 44 tRNA(Asn) + 60 tRNA(Asp) + 13 tRNA(Cys) + 31 tRNA(Gln) + 49 tRNA(Glu) + 49 tRNA(Gly) + 19 tRNA(His) + 72 tRNA(Ile) + 90 tRNA(Leu) + 58 tRNA(Lys) + 18 tRNA(Met) + 21 tRNA(Phe) + 24 tRNA(Pro) + 66 tRNA(Ser) + 51 tRNA(Thr) + 14 tRNA(Trp) + 21 tRNA(Tyr) + 45 tRNA(Val) + YLR222C_peptide  (cytoplasm)

21138. r_YLR264W_peptide_translation
   274 H2O + 137 ATP + 137 GTP + 2 Ala-tRNA(Ala) + 10 Arg-tRNA(Arg) + 2 Asn-tRNA(Asn) + 3 Asp-tRNA(Asp) + Gln-tRNA(Gln) + 6 Glu-tRNA(Glu) + 5 Gly-tRNA(Gly) + 3 Ile-tRNA(Ile) + 6 Leu-tRNA(Leu) + 4 Lys-tRNA(Lys) + 3 Met-tRNA(Met) + Phe-tRNA(Phe) + 2 Pro-tRNA(Pro) + 4 Ser-tRNA(Ser) + 6 Thr-tRNA(Thr) + 10 Val-tRNA(Val) -> 274 H+ + 274 phosphate + 137 ADP + 137 GDP + 2 tRNA(Ala) + 10 tRNA(Arg) + 2 tRNA(Asn) + 3 tRNA(Asp) + tRNA(Gln) + 6 tRNA(Glu) + 5 tRNA(Gly) + 3 tRNA(Ile) + 6 tRNA(Leu) + 4 tRNA(Lys) + 3 tRNA(Met) + tRNA(Phe) + 2 tRNA(Pro) + 4 tRNA(Ser) + 6 tRNA(Thr) + 10 tRNA(Val) + YLR264W_peptide  (cytoplasm)

21139. r_YLR276C_peptide_translation
   2382 H2O + 1191 ATP + 1191 GTP + 27 Ala-tRNA(Ala) + 26 Arg-tRNA(Arg) + 31 Asn-tRNA(Asn) + 34 Asp-tRNA(Asp) + 5 Cys-tRNA(Cys) + 32 Gln-tRNA(Gln) + 45 Glu-tRNA(Glu) + 29 Gly-tRNA(Gly) + 13 His-tRNA(His) + 38 Ile-tRNA(Ile) + 69 Leu-tRNA(Leu) + 70 Lys-tRNA(Lys) + 8 Met-tRNA(Met) + 25 Phe-tRNA(Phe) + 22 Pro-tRNA(Pro) + 33 Ser-tRNA(Ser) + 28 Thr-tRNA(Thr) + 20 Tyr-tRNA(Tyr) + 40 Val-tRNA(Val) -> 2382 H+ + 2382 phosphate + 1191 ADP + 1191 GDP + 27 tRNA(Ala) + 26 tRNA(Arg) + 31 tRNA(Asn) + 34 tRNA(Asp) + 5 tRNA(Cys) + 32 tRNA(Gln) + 45 tRNA(Glu) + 29 tRNA(Gly) + 13 tRNA(His) + 38 tRNA(Ile) + 69 tRNA(Leu) + 70 tRNA(Lys) + 8 tRNA(Met) + 25 tRNA(Phe) + 22 tRNA(Pro) + 33 tRNA(Ser) + 28 tRNA(Thr) + 20 tRNA(Tyr) + 40 tRNA(Val) + YLR276C_peptide  (cytoplasm)

21140. r_YLR287C_A_peptide_translation
   258 H2O + 129 ATP + 129 GTP + 4 Ala-tRNA(Ala) + 7 Arg-tRNA(Arg) + 3 Asn-tRNA(Asn) + 2 Gln-tRNA(Gln) + 2 Glu-tRNA(Glu) + 5 Gly-tRNA(Gly) + His-tRNA(His) + 4 Leu-tRNA(Leu) + 11 Lys-tRNA(Lys) + 3 Met-tRNA(Met) + Phe-tRNA(Phe) + 5 Pro-tRNA(Pro) + 3 Ser-tRNA(Ser) + 4 Thr-tRNA(Thr) + 2 Tyr-tRNA(Tyr) + 7 Val-tRNA(Val) -> 258 H+ + 258 phosphate + 129 ADP + 129 GDP + 4 tRNA(Ala) + 7 tRNA(Arg) + 3 tRNA(Asn) + 2 tRNA(Gln) + 2 tRNA(Glu) + 5 tRNA(Gly) + tRNA(His) + 4 tRNA(Leu) + 11 tRNA(Lys) + 3 tRNA(Met) + tRNA(Phe) + 5 tRNA(Pro) + 3 tRNA(Ser) + 4 tRNA(Thr) + 2 tRNA(Tyr) + 7 tRNA(Val) + YLR287C_A_peptide  (cytoplasm)

21141. r_YLR325C_peptide_translation
   318 H2O + 159 ATP + 159 GTP + 6 Ala-tRNA(Ala) + 6 Arg-tRNA(Arg) + 4 Asn-tRNA(Asn) + 3 Asp-tRNA(Asp) + 3 Gln-tRNA(Gln) + 2 Glu-tRNA(Glu) + 3 Gly-tRNA(Gly) + 5 Ile-tRNA(Ile) + 9 Leu-tRNA(Leu) + 13 Lys-tRNA(Lys) + 2 Met-tRNA(Met) + 3 Phe-tRNA(Phe) + 3 Pro-tRNA(Pro) + 4 Ser-tRNA(Ser) + 7 Thr-tRNA(Thr) + Tyr-tRNA(Tyr) + 5 Val-tRNA(Val) -> 318 H+ + 318 phosphate + 159 ADP + 159 GDP + 6 tRNA(Ala) + 6 tRNA(Arg) + 4 tRNA(Asn) + 3 tRNA(Asp) + 3 tRNA(Gln) + 2 tRNA(Glu) + 3 tRNA(Gly) + 5 tRNA(Ile) + 9 tRNA(Leu) + 13 tRNA(Lys) + 2 tRNA(Met) + 3 tRNA(Phe) + 3 tRNA(Pro) + 4 tRNA(Ser) + 7 tRNA(Thr) + tRNA(Tyr) + 5 tRNA(Val) + YLR325C_peptide  (cytoplasm)

21142. r_YLR333C_peptide_translation
   438 H2O + 219 ATP + 219 GTP + 15 Ala-tRNA(Ala) + 7 Arg-tRNA(Arg) + 4 Asp-tRNA(Asp) + 5 Gln-tRNA(Gln) + 5 Glu-tRNA(Glu) + 5 Gly-tRNA(Gly) + 3 His-tRNA(His) + 8 Ile-tRNA(Ile) + 9 Leu-tRNA(Leu) + 18 Lys-tRNA(Lys) + 3 Met-tRNA(Met) + 4 Pro-tRNA(Pro) + 10 Ser-tRNA(Ser) + 2 Thr-tRNA(Thr) + Trp-tRNA(Trp) + 4 Tyr-tRNA(Tyr) + 6 Val-tRNA(Val) -> 438 H+ + 438 phosphate + 219 ADP + 219 GDP + 15 tRNA(Ala) + 7 tRNA(Arg) + 4 tRNA(Asp) + 5 tRNA(Gln) + 5 tRNA(Glu) + 5 tRNA(Gly) + 3 tRNA(His) + 8 tRNA(Ile) + 9 tRNA(Leu) + 18 tRNA(Lys) + 3 tRNA(Met) + 4 tRNA(Pro) + 10 tRNA(Ser) + 2 tRNA(Thr) + tRNA(Trp) + 4 tRNA(Tyr) + 6 tRNA(Val) + YLR333C_peptide  (cytoplasm)

21143. r_YLR336C_peptide_translation
   3602 H2O + 1801 ATP + 1801 GTP + 50 Ala-tRNA(Ala) + 49 Arg-tRNA(Arg) + 58 Asn-tRNA(Asn) + 77 Asp-tRNA(Asp) + 5 Cys-tRNA(Cys) + 24 Gln-tRNA(Gln) + 75 Glu-tRNA(Glu) + 42 Gly-tRNA(Gly) + 12 His-tRNA(His) + 66 Ile-tRNA(Ile) + 90 Leu-tRNA(Leu) + 90 Lys-tRNA(Lys) + 20 Met-tRNA(Met) + 37 Phe-tRNA(Phe) + 19 Pro-tRNA(Pro) + 95 Ser-tRNA(Ser) + 27 Thr-tRNA(Thr) + 9 Trp-tRNA(Trp) + 27 Tyr-tRNA(Tyr) + 28 Val-tRNA(Val) -> 3602 H+ + 3602 phosphate + 1801 ADP + 1801 GDP + 50 tRNA(Ala) + 49 tRNA(Arg) + 58 tRNA(Asn) + 77 tRNA(Asp) + 5 tRNA(Cys) + 24 tRNA(Gln) + 75 tRNA(Glu) + 42 tRNA(Gly) + 12 tRNA(His) + 66 tRNA(Ile) + 90 tRNA(Leu) + 90 tRNA(Lys) + 20 tRNA(Met) + 37 tRNA(Phe) + 19 tRNA(Pro) + 95 tRNA(Ser) + 27 tRNA(Thr) + 9 tRNA(Trp) + 27 tRNA(Tyr) + 28 tRNA(Val) + YLR336C_peptide  (cytoplasm)

21144. r_YLR340W_peptide_translation
   1254 H2O + 627 ATP + 627 GTP + 36 Ala-tRNA(Ala) + 13 Arg-tRNA(Arg) + 14 Asn-tRNA(Asn) + 17 Asp-tRNA(Asp) + 6 Gln-tRNA(Gln) + 27 Glu-tRNA(Glu) + 22 Gly-tRNA(Gly) + 4 His-tRNA(His) + 18 Ile-tRNA(Ile) + 25 Leu-tRNA(Leu) + 15 Lys-tRNA(Lys) + 7 Met-tRNA(Met) + 15 Phe-tRNA(Phe) + 15 Pro-tRNA(Pro) + 22 Ser-tRNA(Ser) + 14 Thr-tRNA(Thr) + Trp-tRNA(Trp) + 9 Tyr-tRNA(Tyr) + 33 Val-tRNA(Val) -> 1254 H+ + 1254 phosphate + 627 ADP + 627 GDP + 36 tRNA(Ala) + 13 tRNA(Arg) + 14 tRNA(Asn) + 17 tRNA(Asp) + 6 tRNA(Gln) + 27 tRNA(Glu) + 22 tRNA(Gly) + 4 tRNA(His) + 18 tRNA(Ile) + 25 tRNA(Leu) + 15 tRNA(Lys) + 7 tRNA(Met) + 15 tRNA(Phe) + 15 tRNA(Pro) + 22 tRNA(Ser) + 14 tRNA(Thr) + tRNA(Trp) + 9 tRNA(Tyr) + 33 tRNA(Val) + YLR340W_peptide  (cytoplasm)

21145. r_YLR344W_peptide_translation
   514 H2O + 257 ATP + 257 GTP + 10 Ala-tRNA(Ala) + 12 Arg-tRNA(Arg) + 2 Asn-tRNA(Asn) + 7 Asp-tRNA(Asp) + 6 Gln-tRNA(Gln) + 5 Glu-tRNA(Glu) + 7 Gly-tRNA(Gly) + 2 His-tRNA(His) + 6 Ile-tRNA(Ile) + 14 Leu-tRNA(Leu) + 18 Lys-tRNA(Lys) + 2 Met-tRNA(Met) + 2 Phe-tRNA(Phe) + 5 Pro-tRNA(Pro) + 12 Ser-tRNA(Ser) + 3 Thr-tRNA(Thr) + 3 Tyr-tRNA(Tyr) + 12 Val-tRNA(Val) -> 514 H+ + 514 phosphate + 257 ADP + 257 GDP + 10 tRNA(Ala) + 12 tRNA(Arg) + 2 tRNA(Asn) + 7 tRNA(Asp) + 6 tRNA(Gln) + 5 tRNA(Glu) + 7 tRNA(Gly) + 2 tRNA(His) + 6 tRNA(Ile) + 14 tRNA(Leu) + 18 tRNA(Lys) + 2 tRNA(Met) + 2 tRNA(Phe) + 5 tRNA(Pro) + 12 tRNA(Ser) + 3 tRNA(Thr) + 3 tRNA(Tyr) + 12 tRNA(Val) + YLR344W_peptide  (cytoplasm)

21146. r_YLR367W_peptide_translation
   526 H2O + 263 ATP + 263 GTP + 8 Ala-tRNA(Ala) + 9 Arg-tRNA(Arg) + 7 Asn-tRNA(Asn) + 5 Asp-tRNA(Asp) + Cys-tRNA(Cys) + 5 Gln-tRNA(Gln) + 6 Glu-tRNA(Glu) + 11 Gly-tRNA(Gly) + 4 His-tRNA(His) + 12 Ile-tRNA(Ile) + 11 Leu-tRNA(Leu) + 11 Lys-tRNA(Lys) + 4 Met-tRNA(Met) + 5 Phe-tRNA(Phe) + 3 Pro-tRNA(Pro) + 8 Ser-tRNA(Ser) + 5 Thr-tRNA(Thr) + Trp-tRNA(Trp) + 4 Tyr-tRNA(Tyr) + 11 Val-tRNA(Val) -> 526 H+ + 526 phosphate + 263 ADP + 263 GDP + 8 tRNA(Ala) + 9 tRNA(Arg) + 7 tRNA(Asn) + 5 tRNA(Asp) + tRNA(Cys) + 5 tRNA(Gln) + 6 tRNA(Glu) + 11 tRNA(Gly) + 4 tRNA(His) + 12 tRNA(Ile) + 11 tRNA(Leu) + 11 tRNA(Lys) + 4 tRNA(Met) + 5 tRNA(Phe) + 3 tRNA(Pro) + 8 tRNA(Ser) + 5 tRNA(Thr) + tRNA(Trp) + 4 tRNA(Tyr) + 11 tRNA(Val) + YLR367W_peptide  (cytoplasm)

21147. r_YLR387C_peptide_translation
   1734 H2O + 867 ATP + 867 GTP + 19 Ala-tRNA(Ala) + 28 Arg-tRNA(Arg) + 30 Asn-tRNA(Asn) + 25 Asp-tRNA(Asp) + 9 Cys-tRNA(Cys) + 22 Gln-tRNA(Gln) + 37 Glu-tRNA(Glu) + 21 Gly-tRNA(Gly) + 11 His-tRNA(His) + 26 Ile-tRNA(Ile) + 32 Leu-tRNA(Leu) + 35 Lys-tRNA(Lys) + 10 Met-tRNA(Met) + 15 Phe-tRNA(Phe) + 15 Pro-tRNA(Pro) + 35 Ser-tRNA(Ser) + 27 Thr-tRNA(Thr) + Trp-tRNA(Trp) + 17 Tyr-tRNA(Tyr) + 18 Val-tRNA(Val) -> 1734 H+ + 1734 phosphate + 867 ADP + 867 GDP + 19 tRNA(Ala) + 28 tRNA(Arg) + 30 tRNA(Asn) + 25 tRNA(Asp) + 9 tRNA(Cys) + 22 tRNA(Gln) + 37 tRNA(Glu) + 21 tRNA(Gly) + 11 tRNA(His) + 26 tRNA(Ile) + 32 tRNA(Leu) + 35 tRNA(Lys) + 10 tRNA(Met) + 15 tRNA(Phe) + 15 tRNA(Pro) + 35 tRNA(Ser) + 27 tRNA(Thr) + tRNA(Trp) + 17 tRNA(Tyr) + 18 tRNA(Val) + YLR387C_peptide  (cytoplasm)

21148. r_YLR388W_peptide_translation
   230 H2O + 115 ATP + 115 GTP + 2 Ala-tRNA(Ala) + 8 Arg-tRNA(Arg) + 4 Asn-tRNA(Asn) + Asp-tRNA(Asp) + 4 Cys-tRNA(Cys) + 2 Gln-tRNA(Gln) + 2 Glu-tRNA(Glu) + 5 Gly-tRNA(Gly) + 3 His-tRNA(His) + 3 Ile-tRNA(Ile) + 2 Leu-tRNA(Leu) + 4 Lys-tRNA(Lys) + 2 Met-tRNA(Met) + 4 Phe-tRNA(Phe) + Pro-tRNA(Pro) + 4 Ser-tRNA(Ser) + Thr-tRNA(Thr) + Trp-tRNA(Trp) + 2 Tyr-tRNA(Tyr) + 2 Val-tRNA(Val) -> 230 H+ + 230 phosphate + 115 ADP + 115 GDP + 2 tRNA(Ala) + 8 tRNA(Arg) + 4 tRNA(Asn) + tRNA(Asp) + 4 tRNA(Cys) + 2 tRNA(Gln) + 2 tRNA(Glu) + 5 tRNA(Gly) + 3 tRNA(His) + 3 tRNA(Ile) + 2 tRNA(Leu) + 4 tRNA(Lys) + 2 tRNA(Met) + 4 tRNA(Phe) + tRNA(Pro) + 4 tRNA(Ser) + tRNA(Thr) + tRNA(Trp) + 2 tRNA(Tyr) + 2 tRNA(Val) + YLR388W_peptide  (cytoplasm)

21149. r_YLR397C_peptide_translation
   3126 H2O + 1563 ATP + 1563 GTP + 66 Ala-tRNA(Ala) + 38 Arg-tRNA(Arg) + 28 Asn-tRNA(Asn) + 49 Asp-tRNA(Asp) + 7 Cys-tRNA(Cys) + 15 Gln-tRNA(Gln) + 57 Glu-tRNA(Glu) + 57 Gly-tRNA(Gly) + 14 His-tRNA(His) + 57 Ile-tRNA(Ile) + 73 Leu-tRNA(Leu) + 51 Lys-tRNA(Lys) + 19 Met-tRNA(Met) + 27 Phe-tRNA(Phe) + 42 Pro-tRNA(Pro) + 69 Ser-tRNA(Ser) + 41 Thr-tRNA(Thr) + Trp-tRNA(Trp) + 18 Tyr-tRNA(Tyr) + 52 Val-tRNA(Val) -> 3126 H+ + 3126 phosphate + 1563 ADP + 1563 GDP + 66 tRNA(Ala) + 38 tRNA(Arg) + 28 tRNA(Asn) + 49 tRNA(Asp) + 7 tRNA(Cys) + 15 tRNA(Gln) + 57 tRNA(Glu) + 57 tRNA(Gly) + 14 tRNA(His) + 57 tRNA(Ile) + 73 tRNA(Leu) + 51 tRNA(Lys) + 19 tRNA(Met) + 27 tRNA(Phe) + 42 tRNA(Pro) + 69 tRNA(Ser) + 41 tRNA(Thr) + tRNA(Trp) + 18 tRNA(Tyr) + 52 tRNA(Val) + YLR397C_peptide  (cytoplasm)

21150. r_YLR406C_peptide_translation
   458 H2O + 229 ATP + 229 GTP + 10 Ala-tRNA(Ala) + 11 Arg-tRNA(Arg) + 4 Asn-tRNA(Asn) + 4 Asp-tRNA(Asp) + 2 Gln-tRNA(Gln) + 11 Glu-tRNA(Glu) + 6 Gly-tRNA(Gly) + 3 His-tRNA(His) + 4 Ile-tRNA(Ile) + 11 Leu-tRNA(Leu) + 13 Lys-tRNA(Lys) + 3 Met-tRNA(Met) + 3 Phe-tRNA(Phe) + 4 Pro-tRNA(Pro) + 4 Ser-tRNA(Ser) + 4 Thr-tRNA(Thr) + Trp-tRNA(Trp) + 3 Tyr-tRNA(Tyr) + 13 Val-tRNA(Val) -> 458 H+ + 458 phosphate + 229 ADP + 229 GDP + 10 tRNA(Ala) + 11 tRNA(Arg) + 4 tRNA(Asn) + 4 tRNA(Asp) + 2 tRNA(Gln) + 11 tRNA(Glu) + 6 tRNA(Gly) + 3 tRNA(His) + 4 tRNA(Ile) + 11 tRNA(Leu) + 13 tRNA(Lys) + 3 tRNA(Met) + 3 tRNA(Phe) + 4 tRNA(Pro) + 4 tRNA(Ser) + 4 tRNA(Thr) + tRNA(Trp) + 3 tRNA(Tyr) + 13 tRNA(Val) + YLR406C_peptide  (cytoplasm)

21151. r_YLR409C_peptide_translation
   3762 H2O + 1881 ATP + 1881 GTP + 53 Ala-tRNA(Ala) + 50 Arg-tRNA(Arg) + 43 Asn-tRNA(Asn) + 61 Asp-tRNA(Asp) + 8 Cys-tRNA(Cys) + 31 Gln-tRNA(Gln) + 51 Glu-tRNA(Glu) + 67 Gly-tRNA(Gly) + 24 His-tRNA(His) + 64 Ile-tRNA(Ile) + 82 Leu-tRNA(Leu) + 63 Lys-tRNA(Lys) + 18 Met-tRNA(Met) + 50 Phe-tRNA(Phe) + 28 Pro-tRNA(Pro) + 90 Ser-tRNA(Ser) + 63 Thr-tRNA(Thr) + 10 Trp-tRNA(Trp) + 23 Tyr-tRNA(Tyr) + 61 Val-tRNA(Val) -> 3762 H+ + 3762 phosphate + 1881 ADP + 1881 GDP + 53 tRNA(Ala) + 50 tRNA(Arg) + 43 tRNA(Asn) + 61 tRNA(Asp) + 8 tRNA(Cys) + 31 tRNA(Gln) + 51 tRNA(Glu) + 67 tRNA(Gly) + 24 tRNA(His) + 64 tRNA(Ile) + 82 tRNA(Leu) + 63 tRNA(Lys) + 18 tRNA(Met) + 50 tRNA(Phe) + 28 tRNA(Pro) + 90 tRNA(Ser) + 63 tRNA(Thr) + 10 tRNA(Trp) + 23 tRNA(Tyr) + 61 tRNA(Val) + YLR409C_peptide  (cytoplasm)

21152. r_YLR421C_peptide_translation
   630 H2O + 315 ATP + 315 GTP + 4 Ala-tRNA(Ala) + 6 Arg-tRNA(Arg) + 10 Asn-tRNA(Asn) + 9 Asp-tRNA(Asp) + 2 Cys-tRNA(Cys) + 5 Gln-tRNA(Gln) + 21 Glu-tRNA(Glu) + 8 Gly-tRNA(Gly) + 11 Ile-tRNA(Ile) + 11 Leu-tRNA(Leu) + 11 Lys-tRNA(Lys) + 6 Met-tRNA(Met) + 7 Phe-tRNA(Phe) + 9 Pro-tRNA(Pro) + 17 Ser-tRNA(Ser) + 4 Thr-tRNA(Thr) + 4 Trp-tRNA(Trp) + 3 Tyr-tRNA(Tyr) + 9 Val-tRNA(Val) -> 630 H+ + 630 phosphate + 315 ADP + 315 GDP + 4 tRNA(Ala) + 6 tRNA(Arg) + 10 tRNA(Asn) + 9 tRNA(Asp) + 2 tRNA(Cys) + 5 tRNA(Gln) + 21 tRNA(Glu) + 8 tRNA(Gly) + 11 tRNA(Ile) + 11 tRNA(Leu) + 11 tRNA(Lys) + 6 tRNA(Met) + 7 tRNA(Phe) + 9 tRNA(Pro) + 17 tRNA(Ser) + 4 tRNA(Thr) + 4 tRNA(Trp) + 3 tRNA(Tyr) + 9 tRNA(Val) + YLR421C_peptide  (cytoplasm)